Model Exported from COBRA Toolbox (emilpaulitz/PCM): Aminoacyl-tRNA biosynthesis
Organism: Arabidopsis thaliana
21 reactions and 15 genes.

1. L-alanine:tRNA(Ala) ligase (AMP-forming), EC 6.1.1.7
   Adenosine 5-triphosphate + L-Alanine + tRNA(Ala) -> Diphosphate, Pyrophosphate + Adenosine 5-monophosphate + L-Alanyl-tRNA  (chloroplast)
   Genes: EMB1030 [At5g22800]
   Note: Imported from aragem model, gpr from Uniprot

2. L-Cysteine:tRNA(Cys) ligase (AMP-forming), EC 6.1.1.16
   Adenosine 5-triphosphate + Cysteine + tRNA(Cys) <-> Diphosphate, Pyrophosphate + Adenosine 5-monophosphate + L-Cysteinyl-tRNA(Cys)  (chloroplast)
   Genes: SYCO ARATH [At2g31170]

3. L-Methionine:tRNAMet ligase (AMP-forming), EC 6.1.1.10
   Adenosine 5-triphosphate + L-Methionine + tRNA(Met) <-> Diphosphate, Pyrophosphate + Adenosine 5-monophosphate + L-Methionyl-tRNA  (chloroplast)
   Genes: OVA1 [At3g55400]

4. L-Isoleucine:tRNA(Ile) ligase (AMP-forming), EC 6.1.1.5
   Adenosine 5-triphosphate + L-Isoleucine + tRNA(Ile) <-> Diphosphate, Pyrophosphate + Adenosine 5-monophosphate + L-Isoleucyl-tRNA(Ile)  (chloroplast)
   Genes: OVA2 [At5g49030]

5. L-Valine:tRNAVal ligase (AMP-forming), EC 6.1.1.9
   Adenosine 5-triphosphate + L-Valine + tRNA(Val) <-> Diphosphate, Pyrophosphate + Adenosine 5-monophosphate + L-Valyl-tRNA(Val)  (chloroplast)
   Genes: EMB2247 [At5g16715]

6. L-Tryptophan -tRNA(Trp) ligase (AMP-forming), EC 6.1.1.2
   Adenosine 5-triphosphate + L-Tryptophan + tRNA(Trp) <-> Diphosphate, Pyrophosphate + Adenosine 5-monophosphate + L-Tryptophanyl-tRNA(Trp)  (chloroplast)
   Genes: OVA4 [At2g25840]

7. L-glutamine:tRNA(Gln) ligase (AMP-forming), EC 6.1.1.18
   Adenosine 5-triphosphate + Glutamine + tRNA(Gln) <-> Diphosphate, Pyrophosphate + Adenosine 5-monophosphate + Glutaminyl-tRNA  (chloroplast)

8. L-histidine:tRNA(His) ligase (AMP-forming), EC 6.1.1.21
   Adenosine 5-triphosphate + L-Histidine + tRNA(His) <-> Diphosphate, Pyrophosphate + Adenosine 5-monophosphate + L-Histidyl-tRNA(His)  (chloroplast)

9. L-leucine:tRNA(Leu) ligase (AMP-forming), EC 6.1.1.4
   Adenosine 5-triphosphate + L-Leucine + tRNA(Leu) <-> Diphosphate, Pyrophosphate + Adenosine 5-monophosphate + L-Leucyl-tRNA  (chloroplast)

10. L-phenylalanine:tRNA(Ala) ligase (AMP-forming), EC 6.1.1.20
   Adenosine 5-triphosphate + Phenylalanine + tRNA(Phe) <-> Diphosphate, Pyrophosphate + Adenosine 5-monophosphate + L-Phenylalanyl-tRNA(Phe)  (chloroplast)

11. L-threonine:tRNA(Thr) ligase (AMP-forming), EC 6.1.1.3
   Adenosine 5-triphosphate + L-Threonine + tRNA(Thr) <-> Diphosphate, Pyrophosphate + Adenosine 5-monophosphate + L-Threonyl-tRNA(Thr)  (chloroplast)

12. L-arginine:tRNA(Arg) ligase (AMP-forming), EC 6.1.1.19
   Adenosine 5-triphosphate + L-Arginine + tRNA(Arg) -> Diphosphate, Pyrophosphate + Adenosine 5-monophosphate + L-Arginyl-tRNA(Arg)  (chloroplast)
   Genes: emb1027 [At4g26300]
   Note: Imported from aragem model, gpr from Uniprot

13. glycine:tRNA(Gly) ligase (AMP-forming), EC 6.1.1.14
   Adenosine 5-triphosphate + Glycine + tRNA(Gly) -> Diphosphate, Pyrophosphate + Adenosine 5-monophosphate + Glycyl-tRNA(Gly)  (chloroplast)
   Genes: EDD1 [At3g48110]
   Note: Imported from aragem model, gpr from Uniprot

14. L-serine:tRNA(Ser) ligase (AMP-forming), EC 6.1.1.11
   Adenosine 5-triphosphate + Serine + tRNA(Ser) -> Diphosphate, Pyrophosphate + Adenosine 5-monophosphate + L-Seryl-tRNA(Ser)  (chloroplast)
   Genes: SRS [At1g11870]
   Note: Imported from aragem model, gpr from Uniprot

15. L-lysine:tRNALys ligase (AMP-forming), EC 6.1.1.6
   Adenosine 5-triphosphate + Lysine + tRNA(Lys) -> Diphosphate, Pyrophosphate + Adenosine 5-monophosphate + L-Lysyl-tRNA  (chloroplast)
   Genes: OVA5 [At3g13490]
   Note: Imported from aragem model, gpr from Uniprot

16. L-asparagine:tRNA(Asn) ligase (AMP-forming), EC 6.1.1.22
   Adenosine 5-triphosphate + L-Asparagine + tRNA(Asn) -> Diphosphate, Pyrophosphate + Adenosine 5-monophosphate + L-Asparaginyl-tRNA(Asn)  (chloroplast)
   Genes: NS1 [At4g17300]
   Note: Imported from aragem model, gpr from Uniprot

17. L-aspartate:tRNA(Asp) ligase (AMP-forming), EC 6.1.1.12, 6.1.1.23
   Adenosine 5-triphosphate + Aspartate + tRNA(Asp) -> Diphosphate, Pyrophosphate + Adenosine 5-monophosphate + L-Aspartyl-tRNA(Asp)  (chloroplast)
   Genes: AT4G33760 [At4g33760]
   Note: Imported from aragem model, gpr from Uniprot

18. L-tyrosine:tRNA(Tyr) ligase (AMP-forming), EC 6.1.1.1
   Adenosine 5-triphosphate + L-Tyrosine + tRNA(Tyr) -> Diphosphate, Pyrophosphate + Adenosine 5-monophosphate + L-Tyrosyl-tRNA(Tyr)  (chloroplast)
   Genes: EMB2768 [At3g02660]
   Note: Imported from aragem model, gpr from Uniprot

19. L-proline:tRNA(Pro) ligase (AMP-forming), EC 6.1.1.15
   Adenosine 5-triphosphate + L-Proline + tRNA(Pro) -> Diphosphate, Pyrophosphate + Adenosine 5-monophosphate + L-Prolyl-tRNA(Pro)  (chloroplast)
   Genes: OVA6 [At5g52520]
   Note: Imported from aragem model, gpr from Uniprot

20. L-glutamate:tRNA(Gln) ligase (AMP-forming), EC 6.1.1.24
   Adenosine 5-triphosphate + Glutamate + tRNA(Gln) -> Diphosphate, Pyrophosphate + Adenosine 5-monophosphate + L-Glutamyl-tRNA(Gln)  (chloroplast)
   Note: Evidence and GPR from Uniprot or BRENDA

21. Glu-tRNA(Gln):L-glutamine amido-ligase (ADP-forming), EC 6.3.5.7
   H2O, water + Adenosine 5-triphosphate + Glutamine + L-Glutamyl-tRNA(Gln) -> Adenosine 5-diphosphate + Orthophosphate + Glutamate + H+, proton + Glutaminyl-tRNA  (chloroplast)
   Genes: AT3G25660 [At3g25660]
   Note: Evidence and GPR from Uniprot or BRENDA

Genes: EMB1030, emb1027, SYCO ARATH, EDD1, SRS, OVA5, OVA1, NS1, OVA2, EMB2247, AT4G33760, EMB2768, OVA4, OVA6, AT3G25660